Central Metabolism in Clostridium botulinum A str Hall
Subsystem of EMBL GEMs Clostridium botulinum A str Hall, a genome-scale metabolic model of Clostridium botulinum A str Hall. It holds 3 reactions and 3 genes.
The model file names no subsystems; reactions are grouped by the subsystem or pathway that their identifiers have in BiGG, VMH, KEGG or MetaCyc, so a group may be only a fragment of its pathway.

1. Inositol 2-dehydrogenase, EC 1.1.1.18
   Myo-Inositol + NAD+ → H+ + NADH + 2-Inosose  (cytosol)
   Genes: YP_001388836.1

2. 3-oxoacid CoA-transferase (Succinyl-CoA: acetoacetate), EC 2.8.3.5
   Acetoacetate + Succinyl-CoA → Acetoacetyl-CoA + Succinate  (cytosol)
   Genes: YP_001388560.1

3. Pyruvate,phosphate dikinase., EC 2.7.9.1
   ATP + Phosphate + Pyruvate → AMP + H+ + Phosphoenolpyruvate + Diphosphate  (cytosol)
   Genes: YP_001388671.1